Cardiolipin Biosynthesis CL(18:2(9Z,12Z)/16:0/20:4(5Z,8Z,11Z,14Z)/20:2(11Z,14Z)) (SMP0656778)

Organism: Rattus norvegicus
Category: Metabolite Pathway / Metabolic
Propagated by homology from SMP0216957

Summary
Cardiolipin (CL) is an important component of the inner mitochondrial membrane where it constitutes about 20% of the total lipid composition. It is essential for the optimal function of numerous enzymes that are involved in mitochondrial energy metabolism (Wikipedia). Cardiolipin biosynthesis occurs mainly in the mitochondria, but there also exists an alternative synthesis route for CDP-diacylglycerol that takes place in the endoplasmic reticulum. This second route may supplement this pathway. All membrane-localized enzymes are coloured dark green in the image. First, dihydroxyacetone phosphate (or glycerone phosphate) from glycolysis is used by the cytosolic enzyme glycerol-3-phosphate dehydrogenase [NAD(+)] to synthesize sn-glycerol 3-phosphate. Second, the mitochondrial outer membrane enzyme glycerol-3-phosphate acyltransferase esterifies an acyl-group to the sn-1 position of sn-glycerol 3-phosphate to form 1-acyl-sn-glycerol 3-phosphate (lysophosphatidic acid or LPA). Third, the enzyme 1-acyl-sn-glycerol-3-phosphate acyltransferase converts LPA into phosphatidic acid (PA or 1,2-diacyl-sn-glycerol 3-phosphate) by esterifying an acyl-group to the sn-2 position of the glycerol backbone. PA is then transferred to the inner mitochondrial membrane to continue cardiolipin synthesis. Fourth, magnesium-dependent phosphatidate cytidylyltransferase catalyzes the conversion of PA into CDP-diacylglycerol. Fifth, CDP-diacylglycerol--glycerol-3-phosphate 3-phosphatidyltransferase synthesizes phosphatidylglycerophosphate (PGP). Sixth, phosphatidylglycerophosphatase and protein-tyrosine phosphatase dephosphorylates PGP to form phosphatidylglycerol (PG). Last, cardiolipin synthase catalyzes the synthesis of cardiolipin by transferring a phosphatidyl group from a second CDP-diacylglycerol to PG. It requires a divalent metal cation cofactor.

References
PMID 15057822, PMID 22673903, PMID 15489334, PMID 15632090